Pyrimidine metabolism in Pseudomonas aeruginosa PAO1
Subsystem of iPAE1146_1 (CMMrB/MetabolicNetworkCCBH4851), a genome-scale metabolic model of Pseudomonas aeruginosa PAO1. It holds 34 reactions and 27 genes.

reaction | equation | compartment | EC | gene rule | PMID
rxn01018: aspartate carbamoyltransferase | L-Aspartate + Carbamoylphosphate → 2 H+ + Phosphate + N-Carbamoyl-L-aspartate | cytoplasm | 2.1.3.2 | pyrB [PA0402] | -
rxn01465: dihydroorotase | H2O + S-Dihydroorotate ⇌ H+ + N-Carbamoyl-L-aspartate | cytoplasm | 3.5.2.3 | pyrC [PA3527] | -
rxn00717: Cytosine deaminase | H+ + H2O + Cytosine → NH3 + Uracil | cytoplasm | 3.5.4.1 | codA [PA0437] | -
rxn00711: uracil phosphoribosyltransferase | Uracil + PRPP → PPi + UMP | cytoplasm | 2.4.2.9 | upp [PA4646] or pyrR [PA0403] | -
rxn00708: 5-nucleotidase (UMP) | H2O + UMP → H+ + Phosphate + Uridine | cytoplasm | 3.1.3.5 | surE [PA3625] | -
rxn00119: UMP kinase | ATP + UMP ⇌ ADP + UDP | cytoplasm | 2.7.4.4, 2.7.4.14, 2.7.4.22, 2.7.4.- | pyrH [PA3654] | -
rxn00776: yUMP synthetase | Uracil + ribose-5-phosphate → H2O + Pseudouridine 5'-phosphate | cytoplasm | 4.2.1.70 | truB [PA4742] or rluC [PA2975] or rluA [PA3246] or truA [PA3114] or rluD [PA4544] | -
rxn00710: orotidine-5-phosphate decarboxylase | H+ + Orotidylic acid → CO2 + UMP | cytoplasm | 4.1.1.23 | pyrF [PA2876] | -
rxn01360: (S)-Dihydroorotate:oxygen oxidoreductase | O2 + S-Dihydroorotate → H2O2 + Orotate | cytoplasm | 1.3.3.1, 1.3.99.11 | pyrD [PA3050] | -
rxn08335: dihydoorotic acid dehydrogenase (quinone8) | Ubiquinone-8 + S-Dihydroorotate ⇌ Ubiquinol-8 + Orotate | cytoplasm | 1.3.3.1, 1.3.5.2 | pyrD [PA3050] | -
rJB00259: dihydoorotic acid dehydrogenase (quinone9) | Ubiquinone-9 + S-Dihydroorotate ⇌ Ubiquinol-9 + Orotate | cytoplasm | - | pyrD [PA3050] | -
rxn01362: orotate phosphoribosyltransferase | PPi + Orotidylic acid ⇌ Orotate + PRPP | cytoplasm | 2.4.2.10 | pyrE [PA5331] | -
rxn08336: dihydroorotic acid (menaquinone-8) | Menaquinone 8 + S-Dihydroorotate → Orotate + Menaquinol 8 | cytoplasm | 1.3.3.1 | pyrD [PA3050] | - Closed in the default model.
rxn00364: cytidylate kinase (CMP) | ATP + CMP ⇌ ADP + CDP | cytoplasm | 2.7.4.14 | cmk [PA3163] | -
rxn06076: ribonucleoside-diphosphate reductase (CDP) | trdrd + CDP → H2O + trdox + dCDP | cytoplasm | 1.17.4.1 | nrdA [PA1156] and nrdB [PA1155] | -
rxn01219: cytidylate kinase (dCMP) | ATP + dCMP ⇌ ADP + dCDP | cytoplasm | 2.7.4.14 | cmk [PA3163] | -
rxn01673: nucleoside-diphosphate kinase (ATP:dCDP) | ATP + dCDP ⇌ ADP + dCTP | cytoplasm | 2.7.4.6 | ndk [PA3807] | -
rxn01672: dCTP deaminase | H+ + H2O + dCTP → NH3 + dUTP | cytoplasm | 3.5.4.13 | PA3480 | -
rxn01678: nucleoside-diphosphate kinase (ATP:dUDP) | ATP + dUDP ⇌ ADP + dUTP | cytoplasm | 2.7.4.6 | ndk [PA3807] | -
rxn01519: dUTP diphosphatase | H2O + dUTP → PPi + dUMP | cytoplasm | 3.6.1.19, 3.6.1.23 | dut [PA5321] | -
rxn01520: thymidylate synthase | 5-10-Methylenetetrahydrofolate + dUMP → Dihydrofolate + dTMP | cytoplasm | 2.1.1.45 | thyA [PA0342] | -
rxn01513: dTMP kinase | ATP + dTMP ⇌ ADP + dTDP | cytoplasm | 2.7.4.12, 2.7.4.9 | tmk [PA2962] | -
rxn01512: nucleoside-diphosphate kinase (ATP:dTDP) | ATP + dTDP ⇌ ADP + TTP | cytoplasm | 2.7.4.6 | ndk [PA3807] | -
rxn01514: thymidine-triphosphatase irreversible | H2O + TTP → H+ + Phosphate + dTDP | cytoplasm | 3.6.1.5, 3.6.1.39 | hisE [PA5067] | -
rxn01145: 5-nucleotidase (dTMP) | H2O + dTMP → H+ + Phosphate + Thymidine | cytoplasm | 3.1.3.5 | surE [PA3625] | -
rxn01517: uridylate kinase (dUMP) | ATP + dUMP ⇌ ADP + dUDP | cytoplasm | 2.7.4.4, 2.7.4.9 | pyrH [PA3654] | -
rxn05289: thioredoxin reductase (NADPH) | H+ + NADPH + trdox ⇌ NADP + trdrd | cytoplasm | 1.6.4.5, 1.8.1.9 | trxB1 [PA2616] or trxB2 [PA0849] | -
rxn06075: ribonucleoside-diphosphate reductase (UDP) | trdrd + UDP → H2O + trdox + dUDP | cytoplasm | 1.17.4.1 | nrdA [PA1156] and nrdB [PA1155] | -
rxn00409: nucleoside-diphosphate kinase (ATP:CDP) | ATP + CDP ⇌ ADP + CTP | cytoplasm | 2.7.4.6 | ndk [PA3807] | -
rxn00410: UTP:ammonia ligase(ADP-forming) | ATP + NH3 + UTP ⇌ 2 H+ + Phosphate + ADP + CTP | cytoplasm | 6.3.4.2 | pyrG [PA3637] | -
rxn00363: 5-nucleotidase (CMP) | H2O + CMP → H+ + Phosphate + Cytidine | cytoplasm | 3.1.3.5 | surE [PA3625] | -
rxn01218: 5-nucleotidase (dCMP) | H2O + dCMP → H+ + Phosphate + Deoxycytidine | cytoplasm | 3.1.3.5 | surE [PA3625] | -
rxn00117: nucleoside-diphosphate kinase (ATP:UDP) | ATP + UDP ⇌ ADP + UTP | cytoplasm | 2.7.4.6 | ndk [PA3807] | -
rxn00412: CTP synthase (glutamine) | H2O + ATP + L-Glutamine + UTP → 2 H+ + Phosphate + ADP + L-Glutamate + CTP | cytoplasm | 6.3.4.2 | pyrG [PA3637] | -